One subsystem of KBase model GCF_000576555.1, a genome-scale metabolic model of Hymenobacter swuensis DY53: 22 reactions and 24 genes.
The model file names no subsystems; reactions are grouped by the subsystem or pathway that their identifiers have in BiGG, VMH, KEGG or MetaCyc, so a group may be only a fragment of its pathway.

1. (2S,3S)-3-hydroxy-2-methylbutanoyl-CoA:NAD+ oxidoreductase, EC 1.1.1.178, 1.1.1.35
   NAD + 2-methyl-3-hydroxy-butyryl-CoA ⇌ NADH + H+ + 2-Methylacetoacetyl-CoA  (cytosol)
   Genes: HSW_RS03285 and HSW_RS08525

2. acetyl-CoA:propanoyl-CoA 2-C-acetyltransferase, EC 2.3.1.16, 2.3.1.9
   Acetyl-CoA + Propionyl-CoA ⇌ CoA + 2-Methylacetoacetyl-CoA  (cytosol)
   Genes: HSW_RS08515 and HSW_RS14130 and HSW_RS03295 and HSW_RS21390

3. 2-methylpropanoyl-CoA:enzyme N6-(dihydrolipoyl)lysine S-(2-methylpropanoyl)transferase, EC 2.3.1.168
   Dihydrolipoamide + Isobutyryl-CoA ⇌ CoA + S-(2-Methylpropionyl)-dihydrolipoamide  (cytosol)
   Genes: HSW_RS10560 and HSW_RS22870

4. rxn07431, EC 1.2.4.4
   Lipoamide + 2-Methyl-1-hydroxypropyl-TPP ⇌ TPP + S-(2-Methylpropionyl)-dihydrolipoamide  (cytosol)
   Genes: HSW_RS12460 and HSW_RS20340 and HSW_RS08665

5. rxn07434, EC 1.2.4.4
   TPP + H+ + 3MOP → CO2 + 2-Methyl-1-hydroxybutyl-TPP  (cytosol)
   Genes: HSW_RS08665 and HSW_RS20340 and HSW_RS12460

6. rxn07435, EC 1.2.4.4
   Lipoamide + 2-Methyl-1-hydroxybutyl-TPP ⇌ TPP + S-(2-Methylbutanoyl)-dihydrolipoamide-E  (cytosol)
   Genes: HSW_RS12460 and HSW_RS20340 and HSW_RS08665

7. rxn07433, EC 1.2.4.4
   Lipoamide + 3-Methyl-1-hydroxybutyl-TPP ⇌ TPP + S-(3-Methylbutanoyl)-dihydrolipoamide-E  (cytosol)
   Genes: HSW_RS12460 and HSW_RS20340 and HSW_RS08665

8. rxn07430, EC 1.2.4.4
   TPP + H+ + 3-Methyl-2-oxobutanoate → CO2 + 2-Methyl-1-hydroxypropyl-TPP  (cytosol)
   Genes: HSW_RS12460 and HSW_RS20340 and HSW_RS08665

9. rxn07432, EC 1.2.4.4
   TPP + H+ + 4MOP → CO2 + 3-Methyl-1-hydroxybutyl-TPP  (cytosol)
   Genes: HSW_RS12460 and HSW_RS20340 and HSW_RS08665

10. 3-methylbutanoyl-CoA:enzyme N6-(dihydrolipoyl)lysine S-(3-methylbutanoyl)transferase, EC 2.3.1.168
   Dihydrolipoamide + Isovaleryl-CoA ⇌ CoA + S-(3-Methylbutanoyl)-dihydrolipoamide-E  (cytosol)
   Genes: HSW_RS10560 and HSW_RS22870

11. (S)-2-methylbutanoyl-CoA:enzyme N6-(dihydrolipoyl)lysine S-(2-methylbutanoyl)transferase, EC 2.3.1.168
   Dihydrolipoamide + 2-Methylbutyryl-CoA ⇌ CoA + S-(2-Methylbutanoyl)-dihydrolipoamide-E  (cytosol)
   Genes: HSW_RS10560 and HSW_RS22870

12. (S)-3-Hydroxy-3-methylglutaryl-CoA hydro-lyase (trans-3-methylglutaconyl-CoA-forming), EC 4.2.1.18
   HMG-CoA ⇌ H2O + 3-Methylglutaconyl-CoA  (cytosol)
   Genes: HSW_RS08505

13. 3-Methylcrotonoyl-CoA:carbon-dioxide ligase (ADP-forming), EC 6.4.1.4
   ATP + H2CO3 + Dimethylacryloyl-CoA ⇌ ADP + Phosphate + H+ + 3-Methylglutaconyl-CoA  (cytosol)
   Genes: HSW_RS16975

14. L-Isoleucine:2-oxoglutarate aminotransferase, EC 2.6.1.42
   2-Oxoglutarate + L-Isoleucine ⇌ L-Glutamate + 3MOP  (cytosol)
   Genes: HSW_RS15575 and HSW_RS16645

15. L-Valine:2-oxoglutarate aminotransferase, EC 2.6.1.42, 2.6.1.6
   2-Oxoglutarate + L-Valine ⇌ L-Glutamate + 3-Methyl-2-oxobutanoate  (cytosol)
   Genes: HSW_RS15575 and HSW_RS16645

16. L-Leucine:2-oxoglutarate aminotransferase, EC 2.6.1.42, 2.6.1.6, 2.6.1.67
   2-Oxoglutarate + L-Leucine ⇌ L-Glutamate + 4MOP  (cytosol)
   Genes: HSW_RS15575 and HSW_RS16645

17. L-leucine:NAD+ oxidoreductase(deaminating), EC 1.4.1.9
   H2O + NAD + L-Leucine ⇌ NADH + NH3 + H+ + 4MOP  (cytosol)
   Genes: HSW_RS21335

18. L-Valine:NAD+ oxidoreductase(deaminating), EC 1.4.1.-, 1.4.1.23, 1.4.1.9
   H2O + NAD + L-Valine ⇌ NADH + NH3 + H+ + 3-Methyl-2-oxobutanoate  (cytosol)
   Genes: HSW_RS21335

19. (S)-3-Hydroxyisobutyryl-CoA hydro-lyase, EC 4.2.1.17
   H2O + Methacrylyl-CoA ⇌ (S)-3-Hydroxyisobutyryl-CoA  (cytosol)
   Genes: HSW_RS07090 and HSW_RS19415 and HSW_RS08530

20. (2S,3S)-3-Hydroxy-2-methylbutanoyl-CoA hydro-liase, EC 4.2.1.17
   2-methyl-3-hydroxy-butyryl-CoA ⇌ H2O + Tiglyl-CoA  (cytosol)
   Genes: (HSW_RS07090 and HSW_RS19415 and HSW_RS08530) or HSW_RS03285

21. Methylmalonyl-CoA epimerase, EC 5.1.99.1
   L-methylmalonyl-CoA ⇌ D-methylmalonyl-CoA  (cytosol)
   Genes: HSW_RS07730 and HSW_RS16840

22. (R)-Methylmalonyl-CoA CoA-carbonylmutase, EC 5.4.99.2
   L-methylmalonyl-CoA ⇌ Succinyl-CoA  (cytosol)
   Genes: HSW_RS16790 and HSW_RS11285 and HSW_RS16795

Genes: HSW_RS12460, HSW_RS20340, HSW_RS08665, HSW_RS03285, HSW_RS08525, HSW_RS10560, HSW_RS22870, HSW_RS08505, HSW_RS15575, HSW_RS16645, HSW_RS21335, HSW_RS07090, HSW_RS19415, HSW_RS08530, HSW_RS07730, HSW_RS16840, HSW_RS16790, HSW_RS11285, HSW_RS16795, HSW_RS16975, HSW_RS08515, HSW_RS14130, HSW_RS03295, HSW_RS21390

Subsystem: Valine, leucine and isoleucine degradation